Transport [erm, gm] in Saccharomyces cerevisiae S288C
Subsystem of The Consensus Genome-Scale Metabolic Model of Yeast (hongzhonglu/digital_cell_course), a genome-scale metabolic model of Saccharomyces cerevisiae S288C. It holds 33 reactions and 2 genes.

reaction | equation | compartment | EC | gene rule | PMID
r_3789: diglyceride (1-16:0, 2-16:1) transport, ER membrane-Golgi membrane | diglyceride (1-16:0, 2-16:1) [endoplasmic reticulum membrane] <=> diglyceride (1-16:0, 2-16:1) [Golgi membrane] | several | - | - | -
r_3790: diglyceride (1-16:1, 2-16:1) transport, ER membrane-Golgi membrane | diglyceride (1-16:1, 2-16:1) [endoplasmic reticulum membrane] <=> diglyceride (1-16:1, 2-16:1) [Golgi membrane] | several | - | - | -
r_3791: diglyceride (1-18:0, 2-16:1) transport, ER membrane-Golgi membrane | diglyceride (1-18:0, 2-16:1) [endoplasmic reticulum membrane] <=> diglyceride (1-18:0, 2-16:1) [Golgi membrane] | several | - | - | -
r_3792: diglyceride (1-18:1, 2-16:1) transport, ER membrane-Golgi membrane | diglyceride (1-18:1, 2-16:1) [endoplasmic reticulum membrane] <=> diglyceride (1-18:1, 2-16:1) [Golgi membrane] | several | - | - | -
r_3793: diglyceride (1-16:0, 2-18:1) transport, ER membrane-Golgi membrane | diglyceride (1-16:0, 2-18:1) [endoplasmic reticulum membrane] <=> diglyceride (1-16:0, 2-18:1) [Golgi membrane] | several | - | - | -
r_3794: diglyceride (1-16:1, 2-18:1) transport, ER membrane-Golgi membrane | diglyceride (1-16:1, 2-18:1) [endoplasmic reticulum membrane] <=> diglyceride (1-16:1, 2-18:1) [Golgi membrane] | several | - | - | -
r_3795: diglyceride (1-18:0, 2-18:1) transport, ER membrane-Golgi membrane | diglyceride (1-18:0, 2-18:1) [endoplasmic reticulum membrane] <=> diglyceride (1-18:0, 2-18:1) [Golgi membrane] | several | - | - | -
r_3796: diglyceride (1-18:1, 2-18:1) transport, ER membrane-Golgi membrane | diglyceride (1-18:1, 2-18:1) [endoplasmic reticulum membrane] <=> diglyceride (1-18:1, 2-18:1) [Golgi membrane] | several | - | - | -
r_3797: phosphatidate (1-16:0, 2-16:1) transport, ER membrane-Golgi membrane | phosphatidate (1-16:0, 2-16:1) [endoplasmic reticulum membrane] <=> phosphatidate (1-16:0, 2-16:1) [Golgi membrane] | several | - | - | -
r_3798: phosphatidate (1-16:1, 2-16:1) transport, ER membrane-Golgi membrane | phosphatidate (1-16:1, 2-16:1) [endoplasmic reticulum membrane] <=> phosphatidate (1-16:1, 2-16:1) [Golgi membrane] | several | - | - | -
r_3799: phosphatidate (1-18:0, 2-16:1) transport, ER membrane-Golgi membrane | phosphatidate (1-18:0, 2-16:1) [endoplasmic reticulum membrane] <=> phosphatidate (1-18:0, 2-16:1) [Golgi membrane] | several | - | - | -
r_3800: phosphatidate (1-18:1, 2-16:1) transport, ER membrane-Golgi membrane | phosphatidate (1-18:1, 2-16:1) [endoplasmic reticulum membrane] <=> phosphatidate (1-18:1, 2-16:1) [Golgi membrane] | several | - | - | -
r_3801: phosphatidate (1-16:0, 2-18:1) transport, ER membrane-Golgi membrane | phosphatidate (1-16:0, 2-18:1) [endoplasmic reticulum membrane] <=> phosphatidate (1-16:0, 2-18:1) [Golgi membrane] | several | - | - | -
r_3802: phosphatidate (1-16:1, 2-18:1) transport, ER membrane-Golgi membrane | phosphatidate (1-16:1, 2-18:1) [endoplasmic reticulum membrane] <=> phosphatidate (1-16:1, 2-18:1) [Golgi membrane] | several | - | - | -
r_3803: phosphatidate (1-18:0, 2-18:1) transport, ER membrane-Golgi membrane | phosphatidate (1-18:0, 2-18:1) [endoplasmic reticulum membrane] <=> phosphatidate (1-18:0, 2-18:1) [Golgi membrane] | several | - | - | -
r_3804: phosphatidate (1-18:1, 2-18:1) transport, ER membrane-Golgi membrane | phosphatidate (1-18:1, 2-18:1) [endoplasmic reticulum membrane] <=> phosphatidate (1-18:1, 2-18:1) [Golgi membrane] | several | - | - | -
r_3805: 1-phosphatidyl-1D-myo-inositol (1-16:0, 2-16:1) transport, ER membrane-Golgi membrane | 1-phosphatidyl-1D-myo-inositol (1-16:0, 2-16:1) [endoplasmic reticulum membrane] <=> 1-phosphatidyl-1D-myo-inositol (1-16:0, 2-16:1) [Golgi membrane] | several | - | - | -
r_3806: 1-phosphatidyl-1D-myo-inositol (1-16:1, 2-16:1) transport, ER membrane-Golgi membrane | 1-phosphatidyl-1D-myo-inositol (1-16:1, 2-16:1) [endoplasmic reticulum membrane] <=> 1-phosphatidyl-1D-myo-inositol (1-16:1, 2-16:1) [Golgi membrane] | several | - | - | -
r_3807: 1-phosphatidyl-1D-myo-inositol (1-18:0, 2-16:1) transport, ER membrane-Golgi membrane | 1-phosphatidyl-1D-myo-inositol (1-18:0, 2-16:1) [endoplasmic reticulum membrane] <=> 1-phosphatidyl-1D-myo-inositol (1-18:0, 2-16:1) [Golgi membrane] | several | - | - | -
r_3808: 1-phosphatidyl-1D-myo-inositol (1-18:1, 2-16:1) transport, ER membrane-Golgi membrane | 1-phosphatidyl-1D-myo-inositol (1-18:1, 2-16:1) [endoplasmic reticulum membrane] <=> 1-phosphatidyl-1D-myo-inositol (1-18:1, 2-16:1) [Golgi membrane] | several | - | - | -
r_3809: 1-phosphatidyl-1D-myo-inositol (1-16:0, 2-18:1) transport, ER membrane-Golgi membrane | 1-phosphatidyl-1D-myo-inositol (1-16:0, 2-18:1) [endoplasmic reticulum membrane] <=> 1-phosphatidyl-1D-myo-inositol (1-16:0, 2-18:1) [Golgi membrane] | several | - | - | -
r_3810: 1-phosphatidyl-1D-myo-inositol (1-16:1, 2-18:1) transport, ER membrane-Golgi membrane | 1-phosphatidyl-1D-myo-inositol (1-16:1, 2-18:1) [endoplasmic reticulum membrane] <=> 1-phosphatidyl-1D-myo-inositol (1-16:1, 2-18:1) [Golgi membrane] | several | - | - | -
r_3811: 1-phosphatidyl-1D-myo-inositol (1-18:0, 2-18:1) transport, ER membrane-Golgi membrane | 1-phosphatidyl-1D-myo-inositol (1-18:0, 2-18:1) [endoplasmic reticulum membrane] <=> 1-phosphatidyl-1D-myo-inositol (1-18:0, 2-18:1) [Golgi membrane] | several | - | - | -
r_3812: 1-phosphatidyl-1D-myo-inositol (1-18:1, 2-18:1) transport, ER membrane-Golgi membrane | 1-phosphatidyl-1D-myo-inositol (1-18:1, 2-18:1) [endoplasmic reticulum membrane] <=> 1-phosphatidyl-1D-myo-inositol (1-18:1, 2-18:1) [Golgi membrane] | several | - | - | -
r_3813: phosphatidyl-L-serine (1-16:0, 2-16:1) transport, ER membrane-Golgi membrane | phosphatidyl-L-serine (1-16:0, 2-16:1) [endoplasmic reticulum membrane] <=> phosphatidyl-L-serine (1-16:0, 2-16:1) [Golgi membrane] | several | - | NEO1 [YIL048W] or DNF3 [YMR162C] | -
r_3814: phosphatidyl-L-serine (1-16:1, 2-16:1) transport, ER membrane-Golgi membrane | phosphatidyl-L-serine (1-16:1, 2-16:1) [endoplasmic reticulum membrane] <=> phosphatidyl-L-serine (1-16:1, 2-16:1) [Golgi membrane] | several | - | NEO1 [YIL048W] or DNF3 [YMR162C] | -
r_3815: phosphatidyl-L-serine (1-18:0, 2-16:1) transport, ER membrane-Golgi membrane | phosphatidyl-L-serine (1-18:0, 2-16:1) [endoplasmic reticulum membrane] <=> phosphatidyl-L-serine (1-18:0, 2-16:1) [Golgi membrane] | several | - | NEO1 [YIL048W] or DNF3 [YMR162C] | -
r_3816: phosphatidyl-L-serine (1-18:1, 2-16:1) transport, ER membrane-Golgi membrane | phosphatidyl-L-serine (1-18:1, 2-16:1) [endoplasmic reticulum membrane] <=> phosphatidyl-L-serine (1-18:1, 2-16:1) [Golgi membrane] | several | - | NEO1 [YIL048W] or DNF3 [YMR162C] | -
r_3817: phosphatidyl-L-serine (1-16:0, 2-18:1) transport, ER membrane-Golgi membrane | phosphatidyl-L-serine (1-16:0, 2-18:1) [endoplasmic reticulum membrane] <=> phosphatidyl-L-serine (1-16:0, 2-18:1) [Golgi membrane] | several | - | NEO1 [YIL048W] or DNF3 [YMR162C] | -
r_3818: phosphatidyl-L-serine (1-16:1, 2-18:1) transport, ER membrane-Golgi membrane | phosphatidyl-L-serine (1-16:1, 2-18:1) [endoplasmic reticulum membrane] <=> phosphatidyl-L-serine (1-16:1, 2-18:1) [Golgi membrane] | several | - | NEO1 [YIL048W] or DNF3 [YMR162C] | -
r_3819: phosphatidyl-L-serine (1-18:0, 2-18:1) transport, ER membrane-Golgi membrane | phosphatidyl-L-serine (1-18:0, 2-18:1) [endoplasmic reticulum membrane] <=> phosphatidyl-L-serine (1-18:0, 2-18:1) [Golgi membrane] | several | - | NEO1 [YIL048W] or DNF3 [YMR162C] | -
r_3820: phosphatidyl-L-serine (1-18:1, 2-18:1) transport, ER membrane-Golgi membrane | phosphatidyl-L-serine (1-18:1, 2-18:1) [endoplasmic reticulum membrane] <=> phosphatidyl-L-serine (1-18:1, 2-18:1) [Golgi membrane] | several | - | NEO1 [YIL048W] or DNF3 [YMR162C] | -
r_4308: Probable phospholipid-transporting ATPase DNF3 (EC 3.6.3.1) (Aminophospholipid translocase) (APT) (Phospholipid translocase) (PLT) | H2O [endoplasmic reticulum membrane] + ATP [endoplasmic reticulum membrane] + phospholipid [endoplasmic reticulum membrane] => H+ [endoplasmic reticulum membrane] + phosphate [endoplasmic reticulum membrane] + phospholipid [Golgi membrane] + ADP [endoplasmic reticulum membrane] | several | 3.6.3.1 | DNF3 [YMR162C] | -